Starch and sucrose metabolism in Bacillus cereus VD196
Subsystem of AGORA2 Bacillus cereus VD196, a genome-scale metabolic model of Bacillus cereus VD196, version 2.01. It holds 24 reactions and 22 genes.

- 8 H2O + starch, structure 1 (1,6-{7[1,4-Glc], 4[1,4-Glc]}) -> 8 D-glucose + starch, structure 2 (1,6-{2[1,4-Glc], [1,4-Glc]}) in the extracellular space. Alpha-Amylase, Extracellular (Strch1 -> Strch2), no gene assigned.
- H2O + starch, structure 2 (1,6-{2[1,4-Glc], [1,4-Glc]}) -> D-glucose + Maltose in the extracellular space. Oligo-1, 6-Glucosidase (Strch2 ->Strch3), Extracellular, no gene assigned.
- glycogen, structure 2 (glycogenin-1,6-{7[1,4-Glc], 4[1,4-Glc]}) + 8 H2O -> 8 D-glucose + glycogen, structure 4 (glycogenin-1,6-{2[1,4-Glc], [1,4-Glc]}) in the extracellular space. Alpha-Amylase, Extracellular (Glygn2 -> Glygn4), no gene assigned.
- glycogen, structure 4 (glycogenin-1,6-{2[1,4-Glc], [1,4-Glc]}) + H2O -> D-glucose + glycogen, structure 5 (glycogenin-2[1,4-Glc]) in the extracellular space. Oligo-1, 6-Glucosidase (Glygn4 -> Glygn5), Extracellular, no gene assigned.
- glycogen, structure 5 (glycogenin-2[1,4-Glc]) + H2O -> Tyr-194 of apo-glycogenin protein (primer for glycogen synthesis) + Maltose in the extracellular space. Glucoamylase, Extracellular (Glygn5 -> Malt), no gene assigned.
- cellobiose + H2O -> 2 D-glucose in the cytosol. 1,4-beta-D-Glucan glucohydrolase (EC 3.2.1.21), encoded by IKE_RS14205.
- H2O + alpha-Methyl-D-glucoside <-> D-glucose + methanol in the cytosol. beta-glucosidase (methyl-alpha-D-glucoside) (EC 3.2.1.21), encoded by IKE_RS14205.
- H2O + beta-Methylglucoside <-> D-glucose + methanol in the cytosol. beta-glucosidase (EC 3.2.1.21), encoded by IKE_RS14205.
- 2 Sucrose <-> 1F-beta-D-Fructosylsucrose + D-glucose in the cytosol. Sucrose:sucrose 1F-beta-D-fructosyltransferase, encoded by IKE_RS18095 or WP_000150184.1 or IKE_RS27680 or WP_000658370.1.
- Dextrin + 5 H2O -> 6 D-glucose in the cytosol. Maltodextrin glucosidase (dextrin) (EC 3.2.1.20), encoded by WP_016125832.1 or IKE_RS25910 or WP_001044710.1.
- ADP alpha-D-glucoside(2-) -> ADP + Glycogen + H+ in the cytosol. glycogen synthase (ADPGlc) (EC 2.4.1.21), encoded by IKE_RS26755.
- Glycogen + phosphate -> D-Glucose 1-phosphate in the cytosol. glycogen phosphorylase, encoded by WP_000494109.1 or IKE_RS26760.
- 3-Phospho-D-glyceroyl phosphate + D-Glucose 1-phosphate -> 3-Phospho-D-glycerate + Alpha-D-Glucose 1,6-bisphosphate in the cytosol. 3 phospho D glyceroyl phosphate alpha D glucose 1 phosphate 6 phosphotransferase, encoded by IKE_RS28140.
- CTP + D-Glucose 1-phosphate + H+ <-> CDPglucose + Diphosphate in the cytosol. Glucose-1-phosphate cytidylyltransferase (EC 2.7.7.33), encoded by IKE_RS11870 or IKE_RS12605 or WP_000864434.1 or WP_016124955.1.
- 2 D-Glucose 1-phosphate + H+ -> Alpha-D-Glucose 1,6-bisphosphate + D-glucose in the cytosol. D Glucose 1 phosphate D glucose 1 phosphate 6 phosphotransferase irreversible, encoded by WP_001227516.1.
- H2O + Isomaltose, Brachiose -> 2 D-glucose in the cytosol. Isomaltose 6-alpha-D-glucanohydrolase (EC 3.2.1.10), encoded by WP_001044710.1 or IKE_RS25910 or WP_016125832.1.
- H2O + maltoheptaose -> D-glucose + Maltohexaose in the cytosol. Maltodextrin glucosidase (maltoheptaose) (EC 3.2.1.1), encoded by IKE_RS25910 or WP_001044710.1 or WP_016125832.1.
- H2O + Maltohexaose -> D-glucose + maltopentaose in the cytosol. Maltodextrin glucosidase (maltohexaose) (EC 3.2.1.1), encoded by WP_016125832.1 or WP_001044710.1 or IKE_RS25910.
- H2O + maltopentaose -> D-glucose + Maltotetraose in the cytosol. Maltodextrin glucosidase (maltopentaose) (EC 3.2.1.1), encoded by WP_016125832.1 or IKE_RS25910 or WP_001044710.1.
- H2O + Maltotetraose -> D-glucose + maltotriose in the cytosol. Maltodextrin glucosidase (maltotetraose) (EC 3.2.1.1), encoded by IKE_RS25910 or WP_001044710.1 or WP_016125832.1.
- H2O + maltotriose -> D-glucose + Maltose in the cytosol. Maltodextrin Glucosidase (Maltotriose) (EC 3.2.1.20), encoded by WP_016125832.1 or IKE_RS25910 or WP_001044710.1.
- H2O + Maltose -> 2 D-glucose in the cytosol. Alpha-Glucosidase (EC 3.2.1.20), encoded by (WP_016125832.1 or IKE_RS25910 or WP_001044710.1) or IKE_RS16875.
- Acetyl-CoA + Maltose <-> Acetyl-maltose + CoA in the cytosol. maltose O-acetyltransferase (EC 2.3.1.79), encoded by (IKE_RS27825 or WP_000845584.1) or IKE_RS07400.
- H2O + alpha,alpha-Trehalose 6-phosphate -> D-Glucose 6-phosphate + D-glucose in the cytosol. trehalose-6-phosphate hydrolase (EC 3.2.1.93), encoded by IKE_RS18255.